EXC-STARCH-N27 in an organism or community that the file does not name
Subsystem of ecoli_k12_genome (kshitijtandon/fisabio-gapseq-workshop), a genome-scale metabolic model of an organism or community that the file does not name. It holds 14 reactions and 26 genes.

- H2O + ATP -> Phosphate + H+ + ADP in the cytosol. ATP phosphohydrolase (protein-secreting) (EC 7.1.2.2, 3.6.3.14), encoded by (NP_414796.2 or NP_415376.4 or NP_415644.1 or NP_416917.1) and (NP_414982.1 or NP_414983.1 or NP_415434.1 or NP_418190.1 or NP_418194.1) and NP_415284.1 and (NP_415286.1 or NP_418181.1) and NP_415406.1 and NP_415407.1 and NP_418187.1 and NP_418188.1 and NP_418189.1 and NP_418191.1.
- H2O [cytosol] + ATP [cytosol] + Amylotriose [extracellular space] -> Phosphate [cytosol] + H+ [cytosol] + ADP [cytosol] + Amylotriose [cytosol]. ATP phosphohydrolase (disaccharide-importing) (EC 3.6.3.18, 7.5.2.2), encoded by NP_414796.2 or NP_415286.1 or NP_415376.4 or NP_415644.1 or NP_415958.1 or NP_416917.1 or NP_417907.2 or NP_418459.1.
- Starch <-> Dextrin in the cytosol. alpha-amylase (EC 3.2.1.1), encoded by NP_416437.1 or NP_418660.1.
- 6 H2O + Maltotridecaose-e0 -> D-Glucose + 6 Maltose in the extracellular space. alpha or beta glcosidase (acting on maltotridecaose) (EC 3.2.1.1), encoded by NP_416437.1 or NP_418660.1.
- H2O [cytosol] + ATP [cytosol] + Maltose [extracellular space] -> Phosphate [cytosol] + H+ [cytosol] + Maltose [cytosol] + ADP [cytosol]. Maltose-ABC transport (EC 3.6.3.18, 3.6.3.19, 3.A.1.1.-), encoded by NP_414796.2 or NP_415286.1 or NP_415350.2 or NP_415376.4 or NP_415644.1 or NP_415826.1 or NP_415958.1 or NP_416917.1 or NP_417907.2 or NP_418457.1 or NP_418459.1.
- 3 H2O + Maltooctaose-e0 -> 4 Maltose in the extracellular space. alpha or beta glcosidase (acting on maltooctaose) (EC 3.2.1.1), encoded by NP_416437.1 or NP_418660.1.
- 2 H2O + Maltohexaose-e0 -> 3 Maltose in the extracellular space. alpha or beta glcosidase (acting on maltohexose) (EC 3.2.1.1), encoded by NP_416437.1 or NP_418660.1.
- 5 H2O + Maltoundecaose-e0 -> D-Glucose + 5 Maltose in the extracellular space. alpha or beta glcosidase (acting on maltoundecaose) (EC 3.2.1.1), encoded by NP_416437.1 or NP_418660.1.
- 26 H2O + starch (n=27, 3xalpha1-6, 23xalpha1-4)-e0 -> 27 D-Glucose in the extracellular space. gamma-amylase (exo, acting on n=27 starch) (EC 3.2.1.3), no gene assigned.
- 12 H2O + Maltotridecaose-e0 -> 13 D-Glucose in the extracellular space. gamma-amylase (exo, acting on maltotridecaose) (EC 3.2.1.3), no gene assigned.
- 10 H2O + Maltoundecaose-e0 -> 11 D-Glucose in the extracellular space. gamma-amylase (exo, acting on Maltoundecaose) (EC 3.2.1.3), no gene assigned.
- 7 H2O + Maltooctaose-e0 -> 8 D-Glucose in the extracellular space. gamma-amylase (exo, acting on Maltooctaose) (EC 3.2.1.3), no gene assigned.
- 5 H2O + Maltohexaose-e0 -> 6 D-Glucose in the extracellular space. gamma-amylase (exo, acting on Maltohexaose) (EC 3.2.1.3), no gene assigned.
- 18 H2O + starch (n=19, 3xalpha1-6, 15xalpha1-4)-e0 -> 19 D-Glucose in the extracellular space. gamma-amylase (exo, acting on n=19 starch) (EC 3.2.1.3), no gene assigned.

Genes: NP_414796.2, NP_415376.4, NP_415644.1, NP_416917.1, NP_414982.1, NP_414983.1, NP_415434.1, NP_418190.1, NP_418194.1, NP_415284.1, NP_415286.1, NP_418181.1, NP_415406.1, NP_415407.1, NP_418187.1, NP_418188.1, NP_418189.1, NP_418191.1, NP_415350.2, NP_415826.1, NP_415958.1, NP_417907.2, NP_418457.1, NP_418459.1, NP_416437.1, NP_418660.1